SRR9274948.asm1 (Gibbons-Lab/2021_microbiome_course_data): Fatty Acid Metabolism
Organism: an organism or community that the file does not name
66 reactions and 12 genes.
The model file names no subsystems; reactions are grouped by the subsystem or pathway that their identifiers have in BiGG, VMH, KEGG or MetaCyc, so a group may be only a fragment of its pathway.

1. 3 hydroxyacyl CoA dehydratase  3 hydroxyheptanoyl CoA (ECOAH14)
   H2O + Hep 2 enoyl CoA <=> 3 Hydroxyheptanoyl CoA  (cytosol)
   Genes: k141_33_91

2. 3 hydroxyacyl CoA dehydrogenase   3 oxoheptaryl CoA (HACD10i)
   3 Hydroxyheptanoyl CoA + Nicotinamide adenine dinucleotide => 3 oxoheptanoyl CoA + H+ + Nicotinamide adenine dinucleotide - reduced  (cytosol)
   Genes: k141_33_91

3. 3 hydroxyacyl CoA dehydratase  3 hydroxynonanoyl CoA (ECOAH15)
   H2O + Nona 2 enoyl CoA <=> 3 Hydroxynonanoyl CoA  (cytosol)
   Genes: k141_33_91

4. 3 hydroxyacyl CoA dehydrogenase  3 oxononaryl CoA (HACD11i)
   3 Hydroxynonanoyl CoA + Nicotinamide adenine dinucleotide => 3 Oxononanoyl CoA + H+ + Nicotinamide adenine dinucleotide - reduced  (cytosol)
   Genes: k141_33_91

5. 3 hydroxyacyl CoA dehydratase  3 hydroxyphenyldecanoyl CoA (ECOAH16)
   H2O + Phenyl deca 2 enoyl CoA <=> 3 Hydroxyphenyldecanoyl CoA  (cytosol)
   Genes: k141_33_91

6. 3 hydroxyacyl CoA dehydrogenase  3 oxophenydecanoyl CoA (HACD12i)
   3 Hydroxyphenyldecanoyl CoA + Nicotinamide adenine dinucleotide => 3 Oxophenyldecanoyl CoA + H+ + Nicotinamide adenine dinucleotide - reduced  (cytosol)
   Genes: k141_33_91

7. 3 hydroxyacyl CoA dehydratase  3 hydroxyphenylnonanoyl CoA (ECOAH17)
   H2O + Phenyl nona 2 enoyl CoA <=> 3 Hydroxyphenylnonanoyl CoA  (cytosol)
   Genes: k141_33_91

8. 3 hydroxyacyl CoA dehydrogenase  3 oxophenynonanoyl CoA (HACD13i)
   3 Hydroxyphenylnonanoyl CoA + Nicotinamide adenine dinucleotide => 3 Oxophenylnonanoyl CoA + H+ + Nicotinamide adenine dinucleotide - reduced  (cytosol)
   Genes: k141_33_91

9. 3 hydroxyacyl CoA dehydratase  3 hydroxyphenyloctanoyl CoA (ECOAH18)
   H2O + Phenyl octa 2 enoyl CoA <=> 3 Hydroxyphenyloctanoyl CoA  (cytosol)
   Genes: k141_33_91

10. 3 hydroxyacyl CoA dehydrogenase  3 oxophenyoctanoyl CoA (HACD14i)
   3 Hydroxyphenyloctanoyl CoA + Nicotinamide adenine dinucleotide => 3 Oxophenyloctanoyl CoA + H+ + Nicotinamide adenine dinucleotide - reduced  (cytosol)
   Genes: k141_33_91

11. 3 hydroxyacyl CoA dehydratase  3 hydroxyphenylheptanoyl CoA (ECOAH19)
   H2O + Phenyl hepta 2 enoyl CoA <=> 3 Hydroxyphenylheptanoyl CoA  (cytosol)
   Genes: k141_33_91

12. 3 hydroxyacyl CoA dehydrogenase  3 oxophenyheptanoyl CoA (HACD15i)
   3 Hydroxyphenylheptanoyl CoA + Nicotinamide adenine dinucleotide => 3 Oxophenylheptanoyl CoA + H+ + Nicotinamide adenine dinucleotide - reduced  (cytosol)
   Genes: k141_33_91

13. 3 hydroxyacyl CoA dehydratase  3 hydroxyphenylhexanoyl CoA (ECOAH20)
   H2O + Phenyl hexa 2 enoyl CoA <=> 3 Hydroxyphenylhexanoyl CoA  (cytosol)
   Genes: k141_33_91

14. 3 hydroxyacyl CoA dehydrogenase  3 oxophenyhexanoyl CoA (HACD16i)
   3 Hydroxyphenylhexanoyl CoA + Nicotinamide adenine dinucleotide => 3 Oxophenylhexanoyl CoA + H+ + Nicotinamide adenine dinucleotide - reduced  (cytosol)
   Genes: k141_33_91

15. 3 hydroxyacyl CoA dehydratase  3 hydroxyphenylpentanoyl CoA (ECOAH21)
   H2O + Phenyl pent 2 enoyl CoA <=> 3 Hydroxyphenylpentanoyl CoA  (cytosol)
   Genes: k141_33_91

16. 3 hydroxyacyl CoA dehydrogenase  3 oxophenypentanoyl CoA (HACD17i)
   3 Hydroxyphenylpentanoyl CoA + Nicotinamide adenine dinucleotide => 3 Oxophenylpentanoyl CoA + H+ + Nicotinamide adenine dinucleotide - reduced  (cytosol)
   Genes: k141_33_91

17. 3 hydroxyacyl CoA dehydratase  3 hydroxyphenylbutyryl CoA (ECOAH22)
   H2O + 4 Phenyl but 2 enoyl CoA <=> 3 Hydroxyphenylbutanoyl CoA  (cytosol)
   Genes: k141_33_91

18. 3 hydroxyacyl CoA dehydrogenase  3 oxophenybutyryl CoA (HACD18i)
   3 Hydroxyphenylbutanoyl CoA + Nicotinamide adenine dinucleotide => 3 Oxophenylbutanoyl CoA + H+ + Nicotinamide adenine dinucleotide - reduced  (cytosol)
   Genes: k141_33_91

19. 3 hydroxyacyl CoA dehydratase  3 hydroxy 6 acetylthiohexanoyl CoA (ECOAH23)
   6 acetylthiohex 2 enoyl CoA + H2O <=> 3 Hydroxy 6 acetylthiohexanoyl CoA  (cytosol)
   Genes: k141_33_91

20. 3 hydroxyacyl CoA dehydrogenase  3 oxo 6acetylthiohexanoyl CoA (HACD19i)
   3 Hydroxy 6 acetylthiohexanoyl CoA + Nicotinamide adenine dinucleotide => 3 Oxo 6 acetylthiohexanoyl CoA + H+ + Nicotinamide adenine dinucleotide - reduced  (cytosol)
   Genes: k141_33_91

21. 3 hydroxyacyl CoA dehydratase  3 hydroxy  7Z  tetradecenyl CoA (ECOAH27)
   S 3 hydroxy 7Z tetradecenyl CoA <=> H2O + Trans cis tetradeca 2 7 dienoyl CoA  (cytosol)
   Genes: k141_33_91

22. Acyl CoA dehydrogenase  cis tetradec 7 enoyl CoA (ACOAD24f)
   Flavin adenine dinucleotide oxidized + Tetradecenoyl-CoA (n-C14:1CoA) <=> Flavin adenine dinucleotide reduced + Trans cis tetradeca 2 7 dienoyl CoA  (cytosol)

23. 3 hydroxyacyl CoA dehydratase  3 hydroxy  5Z  dodedecenyl CoA (ECOAH28)
   S 3 hydroxy 5Z dodedecenyl CoA <=> Trans cis dodedeca 2 5 dienoyl CoA + H2O  (cytosol)
   Genes: k141_33_91

24. Acyl CoA dehydrogenase  cis dodedec 5 enoyl CoA  C121d5 (ACOAD25f)
   Cis dodedec 5 enoyl CoA + Flavin adenine dinucleotide oxidized + H+ <=> Trans cis dodedeca 2 5 dienoyl CoA + Flavin adenine dinucleotide reduced  (cytosol)

25. 3 hydroxyacyl CoA dehydratase  3 hydroxy  5Z  tetradecenyl CoA (ECOAH31)
   3-hydroxy-(5Z)-dodecenoyl-CoA <=> H2O + Trans cis tetradeca 2 5 dienoyl CoA  (cytosol)
   Genes: k141_33_91

26. 3 hydroxyacyl CoA dehydratase  3 hydroxy  5Z 8Z  tetradec dienyl CoA (ECOAH36)
   S 3 hydroxy 5Z 8Z tetradecedienyl CoA <=> H2O + Trans cis cis tetradec 2 5 8 trienoyl CoA  (cytosol)
   Genes: k141_33_91

27. 3 hydroxyacyl CoA dehydratase  3 hydroxy  6Z  dodedecenyl CoA (ECOAH37)
   S 3 hydroxy 6Z dodedecenyl CoA <=> Trans cis dodedec 2 6 dienoyl CoA + H2O  (cytosol)
   Genes: k141_33_91

28. 3 hydroxyacyl CoA dehydratase  3 hydroxy  4Z  decenyl CoA (ECOAH38)
   3 Hydroxy 4Z decenoyl CoA <=> 2 trans 4 cis decadienoyl CoA + H2O  (cytosol)
   Genes: k141_33_91

29. 2 4 dienoyl CoA reductase (24DECOAR)
   2 trans 4 cis decadienoyl CoA + H+ + Nicotinamide adenine dinucleotide phosphate - reduced => Trans-Dec-2-enoyl-CoA + Nicotinamide adenine dinucleotide phosphate  (cytosol)
   Genes: k141_42_106

30. Acyl CoA dehydrogenase  4 cis decenoyl CoA (ACOAD34f)
   4 cis decenoyl CoA + Flavin adenine dinucleotide oxidized + 2 H+ <=> 2 trans 4 cis decadienoyl CoA + Flavin adenine dinucleotide reduced  (cytosol)

31. Linoleoyl-CoA hydrolase (18:2(9Z,12Z)) (FACOAE1829Z12Z), EC 3.1.2.2
   H2O + Linoleic coenzyme A => Coenzyme A + H+ + Linoleic acid (all cis C18:2) n-6  (cytosol)
   Genes: k141_47_166
   Rhea 40143, 40144; KEGG R08177; MetaNetX MNXR99136

32. Fatty acid  CoA ligase  tetradecenoate (FACOAL141), EC 6.2.1.3
   ATP + Coenzyme A + Tetradecenoate (n-C14:1) => AMP + Diphosphate + Tetradecenoyl-CoA (n-C14:1CoA)  (cytosol)
   Genes: k141_10_19 or k141_17_7 or k141_20_22 or k141_23_15 or k141_42_82
   MetaNetX MNXR99148

33. Fatty acid  CoA ligase  hexanoate (FACOAL60i)
   ATP + Coenzyme A + Hexanoate (n-C6:0) => AMP + Hexanoyl-CoA (n-C6:0CoA) + Diphosphate  (cytosol)

34. 3 hydroxyacyl CoA dehydrogenase  3 oxo  7Z  tetradecenyl CoA (HACD22i)
   S 3 hydroxy 7Z tetradecenyl CoA + Nicotinamide adenine dinucleotide => 3 oxo 7Z tetradecenyl CoA + H+ + Nicotinamide adenine dinucleotide - reduced  (cytosol)
   Genes: k141_33_91

35. Acetyl CoA C acyltransferase  cis dodedec 5 enoyl CoA  C121d5 (KAT22)
   3 oxo 7Z tetradecenyl CoA + Coenzyme A => Acetyl-CoA + Cis dodedec 5 enoyl CoA  (cytosol)

36. Fatty acid synthase  n C80   lumped reaction (FAS80_L), EC 2.3.1.85
   Acetyl-CoA + 8 H+ + 3 Malonyl CoA + 6 Nicotinamide adenine dinucleotide phosphate - reduced => 3 CO2 + 4 Coenzyme A + 2 H2O + 6 Nicotinamide adenine dinucleotide phosphate + Octanoate (n-C8:0)  (cytosol)
   Genes: k141_47_9 or (k141_41_41 and k141_47_9)
   MetaNetX MNXR99416

37. Fatty acid synthase  n C100 (FAS100), EC 2.3.1.85
   3 H+ + Malonyl CoA + 2 Nicotinamide adenine dinucleotide phosphate - reduced + Octanoate (n-C8:0) => CO2 + Coenzyme A + Decanoate (n-C10:0) + H2O + 2 Nicotinamide adenine dinucleotide phosphate  (cytosol)
   Genes: k141_47_9 or (k141_41_41 and k141_47_9)
   MetaNetX MNXR99382

38. Fatty acid synthase  n C120 (FAS120), EC 2.3.1.85
   Decanoate (n-C10:0) + 3 H+ + Malonyl CoA + 2 Nicotinamide adenine dinucleotide phosphate - reduced => CO2 + Coenzyme A + Dodecanoate (n-C12:0) + H2O + 2 Nicotinamide adenine dinucleotide phosphate  (cytosol)
   Genes: k141_47_9 or (k141_41_41 and k141_47_9)
   MetaNetX MNXR99386

39. Fatty acid synthase  n C140 (FAS140), EC 2.3.1.85
   Dodecanoate (n-C12:0) + 3 H+ + Malonyl CoA + 2 Nicotinamide adenine dinucleotide phosphate - reduced => CO2 + Coenzyme A + H2O + 2 Nicotinamide adenine dinucleotide phosphate + Tetradecanoate (n-C14:0)  (cytosol)
   Genes: k141_47_9 or (k141_41_41 and k141_47_9)
   MetaNetX MNXR99390

40. Fatty acid oxidation (tetradecanoate) (FAO1)
   ATP + 7 Coenzyme A + 6 Flavin adenine dinucleotide oxidized + 6 H2O + 6 Nicotinamide adenine dinucleotide + Tetradecanoate (n-C14:0) => 7 Acetyl-CoA + AMP + 6 Flavin adenine dinucleotide reduced + 6 H+ + 6 Nicotinamide adenine dinucleotide - reduced + Diphosphate  (cytosol)
   Genes: k141_33_91
   MetaNetX MNXR99245

41. Fatty acid synthase  n C160 (FAS160), EC 2.3.1.85
   3 H+ + Malonyl CoA + 2 Nicotinamide adenine dinucleotide phosphate - reduced + Tetradecanoate (n-C14:0) => CO2 + Coenzyme A + H2O + Hexadecanoate (n-C16:0) + 2 Nicotinamide adenine dinucleotide phosphate  (cytosol)
   Genes: k141_47_9 or (k141_41_41 and k141_47_9)
   MetaNetX MNXR99396

42. Fatty acid oxidation (n-C16:0) (FAO2)
   ATP + 8 Coenzyme A + 7 Flavin adenine dinucleotide oxidized + 7 H2O + Hexadecanoate (n-C16:0) + 7 Nicotinamide adenine dinucleotide => 8 Acetyl-CoA + AMP + 7 Flavin adenine dinucleotide reduced + 7 H+ + 7 Nicotinamide adenine dinucleotide - reduced + Diphosphate  (cytosol)
   Genes: k141_33_91
   MetaNetX MNXR99257

43. Fatty acid synthase  n C180 (FAS180), EC 2.3.1.85
   3 H+ + Hexadecanoate (n-C16:0) + Malonyl CoA + 2 Nicotinamide adenine dinucleotide phosphate - reduced => CO2 + Coenzyme A + H2O + 2 Nicotinamide adenine dinucleotide phosphate + Octadecanoate (n-C18:0)  (cytosol)
   Genes: k141_47_9 or (k141_41_41 and k141_47_9)
   MetaNetX MNXR99402

44. Fatty acid oxidation (octadecanoate) (FAO3)
   ATP + 9 Coenzyme A + 8 Flavin adenine dinucleotide oxidized + 8 H2O + 8 Nicotinamide adenine dinucleotide + Octadecanoate (n-C18:0) => 9 Acetyl-CoA + AMP + 8 Flavin adenine dinucleotide reduced + 8 H+ + 8 Nicotinamide adenine dinucleotide - reduced + Diphosphate  (cytosol)
   Genes: k141_33_91
   MetaNetX MNXR99259

45. Fatty acid synthase  n C181 (FAS181)
   4 H+ + Hexadecanoate (n-C16:0) + Malonyl CoA + 3 Nicotinamide adenine dinucleotide phosphate - reduced + O2 => CO2 + Coenzyme A + 3 H2O + 3 Nicotinamide adenine dinucleotide phosphate + Octadecenoate (n-C18:1)  (cytosol)
   Genes: k141_41_41 and k141_47_9
   MetaNetX MNXR99406

46. FAO10
   ATP + 9 Coenzyme A + 7 Flavin adenine dinucleotide oxidized + 8 H2O + 8 Nicotinamide adenine dinucleotide + Octadecenoate (n-C18:1) => 9 Acetyl-CoA + AMP + 7 Flavin adenine dinucleotide reduced + 8 H+ + 8 Nicotinamide adenine dinucleotide - reduced + Diphosphate  (cytosol)
   Genes: k141_33_91
   MetaNetX MNXR99246

47. Fatty acid synthase  n C161 (FAS161)
   4 H+ + Malonyl CoA + 3 Nicotinamide adenine dinucleotide phosphate - reduced + O2 + Tetradecanoate (n-C14:0) => CO2 + Coenzyme A + 3 H2O + Hexadecenoate (n-C16:1) + 3 Nicotinamide adenine dinucleotide phosphate  (cytosol)
   Genes: k141_41_41 and k141_47_9
   MetaNetX MNXR99400

48. FAO11
   ATP + 8 Coenzyme A + 6 Flavin adenine dinucleotide oxidized + 7 H2O + Hexadecenoate (n-C16:1) + 7 Nicotinamide adenine dinucleotide => 8 Acetyl-CoA + AMP + 6 Flavin adenine dinucleotide reduced + 7 H+ + 7 Nicotinamide adenine dinucleotide - reduced + Diphosphate  (cytosol)
   Genes: k141_33_91
   MetaNetX MNXR99247

49. Long-Chain-Fatty-Acid Coenzyme A Ligase (HMR_0188)
   ATP + Coenzyme A + Dodecanoate (n-C12:0) => AMP + Dodecanoyl-CoA (n-C12:0CoA) + Diphosphate  (cytosol)
   Genes: k141_10_19 or k141_17_7 or k141_20_22 or k141_23_15 or k141_42_82

50. 3 hydroxyacyl CoA dehydrogenase  3 oxo  5Z  dodedecenyl CoA (HACD23i)
   S 3 hydroxy 5Z dodedecenyl CoA + Nicotinamide adenine dinucleotide => 3 oxo 5Z dodedecenyl CoA + H+ + Nicotinamide adenine dinucleotide - reduced  (cytosol)
   Genes: k141_33_91

51. Acetyl CoA C acyltransferase  cis dec 3 enoyl CoA  C101d3 (KAT23)
   3 oxo 5Z dodedecenyl CoA + Coenzyme A => Acetyl-CoA + 1-decanoyl-CoA  (cytosol)

52. Decenyl coa cis trans isomerization  cis dec 3 enoyl CoA (23CTI1)
   1-decanoyl-CoA => Trans-Dec-2-enoyl-CoA + H+  (cytosol)
   Genes: k141_33_91

53. 3 hydroxyacyl CoA dehydrogenase  3 oxo  5Z  tetradecenyl CoA (HACD26i)
   3-hydroxy-(5Z)-dodecenoyl-CoA + Nicotinamide adenine dinucleotide => 3 oxo 5Z tetradecenyl CoA + H+ + Nicotinamide adenine dinucleotide - reduced  (cytosol)
   Genes: k141_33_91

54. 3 hydroxyacyl CoA dehydrogenase  3 oxo  5Z 8Z  tetradec dienyl CoA (HACD31i)
   S 3 hydroxy 5Z 8Z tetradecedienyl CoA + Nicotinamide adenine dinucleotide => 3 oxo 5Z 8Z tetradec dienyl CoA + H+ + Nicotinamide adenine dinucleotide - reduced  (cytosol)
   Genes: k141_33_91

55. Acetyl CoA C acyltransferase  cis cis dodedec 3 6 dienoyl CoA (KAT31)
   3 oxo 5Z 8Z tetradec dienyl CoA + Coenzyme A => Acetyl-CoA + Cis cis dodedec 3 6 dienoyl CoA  (cytosol)

56. Cis trans isomerization  cis trans isomerization  3Z 6Z dodec dienoyl CoA (23CTI3)
   Cis cis dodedec 3 6 dienoyl CoA => Trans cis dodedec 2 6 dienoyl CoA  (cytosol)
   Genes: k141_33_91

57. 3 hydroxyacyl CoA dehydrogenase  3 oxo  6Z  dodedecenyl CoA (HACD32i)
   S 3 hydroxy 6Z dodedecenyl CoA + Nicotinamide adenine dinucleotide => 3 oxo 6Z dodedecenyl CoA + H+ + Nicotinamide adenine dinucleotide - reduced  (cytosol)
   Genes: k141_33_91

58. Acetyl CoA C acyltransferase  4 cis decenoyl CoA (KAT32)
   3 oxo 6Z dodedecenyl CoA + Coenzyme A => Acetyl-CoA + 4 cis decenoyl CoA  (cytosol)

59. 3 hydroxyacyl CoA dehydrogenase  3 oxo  4Z  decenyl CoA (HACD33i)
   3 Hydroxy 4Z decenoyl CoA + Nicotinamide adenine dinucleotide => 3 oxo 4Z decenoyl CoA + H+ + Nicotinamide adenine dinucleotide - reduced  (cytosol)
   Genes: k141_33_91

60. Palmitoyl Coenzyme A Hydrolase (HMR_0260)
   H2O + Vaccenyl coenzyme A => Coenzyme A + H+ + Vaccenic acid  (cytosol)
   Genes: k141_47_166

61. Malonyl-CoA Decarboxylase cytoplasmic (MCD), EC 4.1.1.9
   H+ + Malonyl CoA => Acetyl-CoA + CO2  (cytosol)
   Genes: k141_47_7 and k141_47_8
   Rhea 18781, 18782; KEGG R00233; MetaNetX MNXR101412

62. PLCD
   H2O + Phosphatidyl 1D myo inositol => 1,2-Diacyl-sn-glycerol (dihexadecanoyl, n-C16:0) + H+ + 1D-myo-Inositol 1-phosphate  (cytosol)
   MetaNetX MNXR102900

63. Fatty acid CoA thioesterase  pentanoate (FACOAE50)
   H2O + Pentanoyl-CoA => Coenzyme A + H+ + Pentanoate  (cytosol)
   Genes: k141_47_166

64. Fatty acid  CoA ligase  pentanoate (FACOAL50i)
   ATP + Coenzyme A + Pentanoate => AMP + Diphosphate + Pentanoyl-CoA  (cytosol)

65. Fatty acid CoA thioesterase  heptanoate (FACOAE70)
   H2O + Heptanoyl-COA => Coenzyme A + H+ + Heptanoate  (cytosol)
   Genes: k141_47_166

66. Acyl-CoA synthetase (7:0) (FACOAL_70_c)
   ATP + Coenzyme A + Heptanoate => AMP + Heptanoyl-COA + Diphosphate  (cytosol)
   Genes: k141_10_19 or k141_23_15